Pentose phosphate pathway in Gardnerella vaginalis 315-A
Subsystem of 879307.3 (emmamglass/bacterialvaginosis_interactions), a genome-scale metabolic model of Gardnerella vaginalis 315-A. It holds 16 reactions and 23 genes.
The model file names no subsystems; reactions are grouped by the subsystem or pathway that their identifiers have in BiGG, VMH, KEGG or MetaCyc, so a group may be only a fragment of its pathway.
The model names genes by KEGG entries, such as gvg:HMPREF0421_20297. These are probably homologs, not this organism's own genes.

- ATP + GLCN <=> ADP + 6-Phospho-D-gluconate + H+ in the cytosol. Gluconokinase (EC 2.7.1.12), encoded by gvg:HMPREF0421_20297.
- 6-phospho-D-glucono-1-5-lactone + H2O <=> H+ + 6-Phospho-D-gluconate in the cytosol. 6-Phosphogluconolactonase (EC 3.1.1.31), encoded by gvg:HMPREF0421_21328.
- NADP + 6-Phospho-D-gluconate <=> NADPH + CO2 + D-Ribulose5-phosphate in the cytosol. Phosphogluconate Dehydrogenase (Decarboxylating) (EC 1.1.1.351, 1.1.1.44), encoded by gvg:HMPREF0421_21329 or gvg:HMPREF0421_20299 or snu:SPNA45_01674.
- D-Ribulose5-phosphate <=> D-Xylulose5-phosphate in the cytosol. Erythrose-4-Phosphate Epimerase (EC 5.1.3.1), encoded by gvh:HMPREF9231_0758.
- Phosphate + D-Xylulose5-phosphate => H2O + Glyceraldehyde3-phosphate + Acetylphosphate in the cytosol. D-Xylulose 5-Phosphate D-Glyceraldehyde-3-Phosphate-Lyase (Adding Phosphate; Acetyl-Phosphate-Forming) (EC 4.1.2.22, 4.1.2.9), encoded by gvg:HMPREF0421_20576.
- deoxyribose-5-phosphate <=> Acetaldehyde + Glyceraldehyde3-phosphate in the cytosol. 2-Deoxy-D-Ribose-5-Phosphate Acetaldehyde-Lyase (D-Glyceraldehyde-3-Phosphate-Forming) (EC 4.1.2.4), encoded by gvh:HMPREF9231_0152.
- Sedoheptulose7-phosphate + Glyceraldehyde3-phosphate <=> D-fructose-6-phosphate + D-Erythrose4-phosphate in the cytosol. Transaldolase (EC 2.2.1.2), encoded by gvg:HMPREF0421_20790.
- D-Xylulose5-phosphate + D-Erythrose4-phosphate <=> Glyceraldehyde3-phosphate + 6-O-phosphonato-beta-D-fructofuranose in the cytosol. D-Fructose 6-phosphate:D-glyceraldehyde-3-phosphate glycolaldehyde transferase (EC 2.2.1.1), encoded by gvh:HMPREF9231_0780 or apv:Apar_0129.
- D-Xylulose5-phosphate + alpha-D-Ribose 5-phosphate <=> Glyceraldehyde3-phosphate + Sedoheptulose7-phosphate in the cytosol. Transketolase (EC 2.2.1.1), encoded by gvh:HMPREF9231_0780 or apv:Apar_0129.
- ribose-5-phosphate <=> D-Ribulose5-phosphate in the cytosol. 5-phosphoribose isomerase (EC 5.3.1.6), encoded by gvh:HMPREF9231_1170.
- Ribose 1-phosphate <=> alpha-D-Ribose 5-phosphate in the cytosol. Phosphoglucomutase (EC 5.4.2.2, 5.4.2.7), encoded by stur:STURON_00823 or jaz:YQ44_22100 or gvh:HMPREF9231_1168.
- D-Ribose + ATP <=> ADP + H+ + ribose-5-phosphate in the cytosol. Ribokinase (EC 2.7.1.15), encoded by mbj:KQ51_01759 or phau:PH4a_17015 or gvh:HMPREF9231_0149 or gvh:HMPREF9231_0377 or gvg:HMPREF0421_20202.
- ATP + ribose-5-phosphate <=> AMP + H+ + PRPP in the cytosol. 5-phosphoribose pyrophosphorylase (EC 2.7.6.1), encoded by gvg:HMPREF0421_21160 or gvh:HMPREF9231_0708.
- deoxyribose-1-phosphate <=> deoxyribose-5-phosphate in the cytosol. 2-Deoxy-D-ribose 1-phosphate 1,5-phosphomutase (EC 5.4.2.7), encoded by jaz:YQ44_22100.
- deoxyribose-5-phosphate + ADP + H+ <=> Thyminose + ATP in the cytosol. Deoxyribokinase (EC 2.7.1.15), encoded by mbj:KQ51_01759 or phau:PH4a_17015 or gvh:HMPREF9231_0149 or gvh:HMPREF9231_0377 or gvg:HMPREF0421_20202.
- NADP + beta-D-Glucose 6-phosphate <=> NADPH + H+ + 6-phospho-D-glucono-1-5-lactone in the cytosol. 6-phosphoglucose dehydrogenase (EC 1.1.1.49), encoded by gvg:HMPREF0421_21326.